Pichia pastoris genome-scale metabolic model (pkocabas80/iPichia2): Phospholipid Metabolism
Organism: Komagataella pastoris
60 reactions and 18 genes.

reaction | equation | compartment | EC | gene rule | PMID
pla2_2e: phospholipase B (phosphatidylcholine), yeast-specific (extracellular) | H2O + phosphatidylcholine, yeast-specific => h+ + average fatty acid + 1-acyl-sn-glycerol-3-phosphocholine, yeast-specific | extracellular space | 3.1.1.4 | PAS_chr2-1_0466 | -
plbpc_ppe2: phospholipase B (1-Acyl-sn-glycerol-3-phosphocholine), yeast-specific (extracellular) | H2O + 1-acyl-sn-glycerol-3-phosphocholine, yeast-specific => h+ + average fatty acid + sn-glycero-3-phosphocholine | extracellular space | - | PAS_chr4_0153 | -
MI1345PKn: inositol-1,3,4,5-triphosphate 6-kinase, nucleus | ATP + 1d-myo-inositol 1,3,4,5-tetrakisphosphate => ADP + h+ + 1d-myo-inositol 1,3,4,5,6-pentakisphosphate | nucleus | - | - | -
DASYNm_PP: CDP-Diacylglycerol synthetase, yeast-specific, mitochondrial | h+ + CTP + phosphatidate, yeast-specific <=> diphosphate + cdp-diacylglycerol | mitochondria | 2.7.7.41 | - | -
PSERSm_PP: phosphatidylserine synthase, yeast-specific, mitochondrial | l-serine + cdp-diacylglycerol => h+ + CMP + phosphatidylserine, yeast-specific | mitochondria | - | - | -
PSERDm_PP: phosphatidylserine decarboxylase, yeast-specific, mitochondrial | h+ + phosphatidylserine, yeast-specific => CO2 + phosphatidylethanolamine, yeast-specific | mitochondria | 4.1.1.65 | PAS_chr1-4_0019 | -
CDPDGPm_PP: CDP-diacylglycerol--serine O-phosphatidyltransferae, yeast-specific, mitochondrial | glycerol 3-phosphate + cdp-diacylglycerol <=> h+ + CMP + phosphatidylglycerophosphate, yeast-specific | mitochondria | 2.7.8.5 | PAS_chr1-3_0238 | -
PGPPAm_PP: phosphatidylglycerol phosphate phosphatase A, yeast-specific, mitochondrial | H2O + phosphatidylglycerophosphate, yeast-specific => phosphate + phosphatidylglycerol, yeast-specific | mitochondria | 3.1.3.27 | PAS_chr1-4_0572 | -
CLPNSm_PP: cardiolipin synthase, yeast-specific, mitochondrial | cdp-diacylglycerol + phosphatidylglycerol, yeast-specific => h+ + CMP + cardiolipin, yeast-specific | mitochondria | 2.7.8.- | - | -
CLPNAH: cardiolipin acylhydrolase | H2O + cardiolipin, yeast-specific => h+ + monolysocardiolipin + average fatty acid | mitochondria | 3.1.1.- | - | -
MLCLPNAT: monolysocardiolipin acyltransferase | average acyl-coa + monolysocardiolipin => CoA + cardiolipin, yeast-specific | mitochondria | 2.3.1.- | - | -
PLBP1I_PPe: phospholipase B (phosphatidylinositol), yeast-specific (extracellular) | 2 H2O + phosphatidyl-1d-myo-inositol, yeast-specific => 2 h+ + 2 average fatty acid + sn-glycero-3-phospho-1-inositol | extracellular space | - | - | -
ALKP: alkaline phosphatase | H2O + dihydroxyacetone phosphate => phosphate + dihydroxyacetone | cytosol | 3.1.3.1 | - | -
ALKPv: alkaline phosphatase | H2O + dihydroxyacetone phosphate => phosphate + dihydroxyacetone | vacuole | 3.1.3.1 | PAS_chr2-2_0084 | -
PSERDv_PP: phosphatidylserine decarboxylase, yeast-specific, vacuolar | h+ + phosphatidylserine, yeast-specific => CO2 + phosphatidylethanolamine, yeast-specific | vacuole | 4.1.1.65 | - | -
DAGPYPer_PP: diacylglycerol pyrophosphate phosphatase, yeast-specific | H2O + phosphatidate, yeast-specific => phosphate + 1,2-diacylglycerol, yeast-specific | endoplasmic Reticulum | 3.1.3.4 | - | -
GAT2_PP: glycerol 3-phosphate acyltransferase (glycerone phosphate), yeast-specific | dihydroxyacetone phosphate + average acyl-coa => CoA + 1-acyl-glycerone 3-phosphate, yeast-specific | cytosol | 2.3.1.42 | - | -
ADHAPR_PP: acyldihydroxyacetonephosphate reductase, yeast-specific | h+ + NADPH + 1-acyl-glycerone 3-phosphate, yeast-specific => NADP+ + 1-acyl-sn-glycerol 3-phosphate | cytosol | 1.1.1.101 | PAS_chr2-2_0063 | -
AGPGS: 1-acyl-sn-glycero-3-phosphoglycerol O-acyltransferase | glycerol 3-phosphate + 1-acyl-sn-glycerol 3-phosphate => phosphate + 1-acyl-sn-glycero-3-phosphoglycerol | cytosol | - | - | - Closed in the default model.
AGPGAT: acyl-CoA:1-acyl-sn-glycero-3-phosphoglycerol O-acyltransferase | average acyl-coa + 1-acyl-sn-glycero-3-phosphoglycerol <=> CoA + phosphatidylglycerol, yeast-specific | cytosol | 2.3.1.- | - | -
PGH: Phosphatidylglycerol cholinephosphohydrolase | H2O + phosphatidylglycerol, yeast-specific => h+ + glycerol 3-phosphate + 1,2-diacylglycerol, yeast-specific | cytosol | 3.1.4.3 | - | -
DAGL_PP: Diacylglycerol acyl-hydrolase | H2O + 1,2-diacylglycerol, yeast-specific => h+ + average fatty acid + monoacylglycerol | cytosol | 3.1.1.3 | PAS_chr1-1_0465 | -
MAGL_PP: Monoacylglycerol hydrolase | H2O + monoacylglycerol => h+ + glycerol + average fatty acid | cytosol | - | - | -
DAHSS: S-adenosyl-L-methionine:1,2-diacyl-sn-glycerol 3-amino-3-carboxypropyltransferase | s-adenosyl-l-methionine + 1,2-diacylglycerol, yeast-specific => h+ + 5-methylthioadenosine + diacylglycerylhomoserine | cytosol | - | - | -
DAGCPT_PP: diacylglycerol cholinephosphotransferase, yeast-specific | 1,2-diacylglycerol, yeast-specific + cdp-choline => h+ + CMP + phosphatidylcholine, yeast-specific | cytosol | 2.7.8.2 | - | -
pla2_2: phospholipase A2 | H2O + phosphatidylcholine, yeast-specific => h+ + average fatty acid + 1-acyl-sn-glycerol-3-phosphocholine, yeast-specific | cytosol | 3.1.1.4 | PAS_chr4_0153 | -
LPASE: lysophospholipase | H2O + 1-acyl-sn-glycerol-3-phosphocholine, yeast-specific => h+ + sn-glycero-3-phosphocholine + average fatty acid | cytosol | 3.1.1.5 | PAS_chr4_0153 | -
LPCAT_PP: Lyso-phosphatidylcholine acyltransferase acyltransferase, yeast-specific | average acyl-coa + 1-acyl-sn-glycerol-3-phosphocholine, yeast-specific => CoA + phosphatidylcholine, yeast-specific | cytosol | 2.3.1.23 | - | -
PCH: pyruvate carboxylase | H2O + phosphatidylcholine, yeast-specific => h+ + choline phosphate + 1,2-diacylglycerol, yeast-specific | cytosol | 3.1.4.3 | - | -
ETHAPT_PP: Ethanolaminephosphotransferase, yeast-specific | 1,2-diacylglycerol, yeast-specific + cdp-ethanolamine <=> h+ + CMP + phosphatidylethanolamine, yeast-specific | cytosol | 2.7.8.1 | - | -
plipa2: Phosphlipase A (phosphatidylethanolamine) | H2O + phosphatidylethanolamine, yeast-specific => h+ + average fatty acid + 1-acyl-sn-glycero-3-phosphoethanolamine | cytosol | 3.1.1.4 | - | -
lplipa2: Lysophospholipase L (acyl-glycerophosphoethanolamine) | H2O + 1-acyl-sn-glycero-3-phosphoethanolamine => h+ + average fatty acid + sn-glycero-3-phosphoethanolamine | cytosol | 3.1.1.5 | PAS_chr4_0153 | -
GPDDA2: Glycerophosphodiester phosphodiesterase (Glycerophosphoethanolamine) | H2O + sn-glycero-3-phosphoethanolamine => h+ + glycerol 3-phosphate + ethanolamine | cytosol | 3.1.4.46 | PAS_chr2-2_0314 | -
ETHAK: Ethanolamine kinase | ATP + ethanolamine => h+ + ADP + ethanolamine phosphate | cytosol | 2.7.1.82 | PAS_chr1-4_0390 | -
PETHCT: phosphoethanolamine cytidyltransferase | h+ + CTP + ethanolamine phosphate => diphosphate + cdp-ethanolamine | cytosol | 2.7.7.14 | PAS_chr4_0408 | -
GAT1_PP: glycerol 3-phosphate acyltransferase (glycerol 3-phosphate), yeast-specific | glycerol 3-phosphate + average acyl-coa => CoA + 1-acyl-sn-glycerol 3-phosphate | cytosol | 2.3.1.15 | - | -
AGAT_PP: 1-Acyl-glycerol-3-phosphate acyltransferase, yeast-specific | average acyl-coa + 1-acyl-sn-glycerol 3-phosphate => CoA + phosphatidate, yeast-specific | cytosol | 2.3.1.51 | - | -
PAK_PP: phosphatidate kinase, yeast-specific | ATP + phosphatidate, yeast-specific => ADP + diacylglycerol pyrophosphate, yeast-specific | cytosol | - | - | -
LPP_PP: lipid phosphate phosphatase, yeast-specific | H2O + diacylglycerol pyrophosphate, yeast-specific => h+ + phosphate + phosphatidate, yeast-specific | cytosol | - | - | -
DAGPYP_PP: diacylglycerol pyrophosphate phosphatase, yeast-specific | H2O + phosphatidate, yeast-specific => phosphate + 1,2-diacylglycerol, yeast-specific | cytosol | 3.1.3.4 | - | -
DASYN_PP: CDP-Diacylglycerol synthetase, yeast-specific | h+ + CTP + phosphatidate, yeast-specific <=> diphosphate + cdp-diacylglycerol | cytosol | 2.7.7.41 | - | -
PINOS_PP: phosphatidylinositol synthase, yeast-specific | myo-inositol + cdp-diacylglycerol => h+ + CMP + phosphatidyl-1d-myo-inositol, yeast-specific | cytosol | 2.7.8.11 | - | -
PIN3K_PP: 1-phosphatidylinositol 3-kinase, yeast-specific | ATP + phosphatidyl-1d-myo-inositol, yeast-specific => h+ + ADP + 1-phosphatidyl-1d-myo-inositol 3-phosphate | cytosol | 2.7.1.137 | - | -
PI3P5K_PP: phosphatidylinositol-3-phosphate 5-kinase, yeast-specfic | ATP + 1-phosphatidyl-1d-myo-inositol 3-phosphate => h+ + ADP + 1-phosphatidyl-1d-myo-inositol 3,5-bisphosphate | cytosol | - | - | -
PIN4K_PP: phosphatidylinositol 4-kinase, yeast-specific | ATP + phosphatidyl-1d-myo-inositol, yeast-specific => h+ + ADP + 1-phosphatidyl-1d-myo-inositol 4-phosphate | cytosol | 2.7.1.67 | PAS_chr1-3_0100 | -
PI4P5K_PP: phosphatidylinositol-4-phosphate 5-kinase, yeast-specfic | ATP + 1-phosphatidyl-1d-myo-inositol 4-phosphate => h+ + ADP + 1-phosphatidyl-d-myo-inositol 4,5-bisphosphate, yeast-specific | cytosol | 2.7.1.68 | - | -
PI45BPP_PP: 1-phosphatidylinositol-4,5-bisphosphate phosphodiesterase, yeast-specific | H2O + 1-phosphatidyl-d-myo-inositol 4,5-bisphosphate, yeast-specific => h+ + 1,2-diacylglycerol, yeast-specific + 1d-myo-inositol 1,4,5-trisphosphate | cytosol | 3.1.4.11 | PAS_chr4_0700 | -
PI45BP5P: 1-phosphatidylinositol-4,5-bisphosphate 5-phosphatase, yeast-specific | H2O + 1-phosphatidyl-d-myo-inositol 4,5-bisphosphate, yeast-specific => phosphate + 1-phosphatidyl-1d-myo-inositol 4-phosphate | cytosol | 3.1.3.36 | PAS_chr1-3_0235 or PAS_chr2-1_0424 or PAS_chr2-1_0178 | -
PSERS_PP: phosphatidylserine synthase, yeast-specific | l-serine + cdp-diacylglycerol => h+ + CMP + phosphatidylserine, yeast-specific | cytosol | 2.7.8.8 | - | -
LPEAT_PP: Acyl-CoA:1-acyl-sn-glycero-3-phosphoethanolamine O-acyltransferase | average acyl-coa + 1-acyl-sn-glycero-3-phosphoethanolamine => CoA + phosphatidylethanolamine, yeast-specific | cytosol | 2.3.1.23 | - | -
PETH: Phosphatidylethanolamine phosphatidohydrolase | H2O + phosphatidylethanolamine, yeast-specific => h+ + phosphatidate, yeast-specific + ethanolamine | cytosol | 3.1.4.3 | - | -
PEH: Phosphatidylethanolamine ethanolaminephosphohydrolase | H2O + phosphatidylethanolamine, yeast-specific => h+ + ethanolamine phosphate + 1,2-diacylglycerol, yeast-specific | cytosol | 3.1.4.3 | - | -
PETOHM_PP: phosphatidylethanolamine N-methyltransferase, yeast-specific | s-adenosyl-l-methionine + phosphatidylethanolamine, yeast-specific => h+ + s-adenosyl-l-homocysteine + phosphatidyl-n-methylethanolamine, yeast-specific | cytosol | 2.1.1.17 | - | -
MFAPS_PP: methylene-fatty-acyl-phospholipid synthase, yeast-specific | s-adenosyl-l-methionine + phosphatidyl-n-methylethanolamine, yeast-specific => h+ + s-adenosyl-l-homocysteine + phosphatidyl-n-dimethylethanolamine | cytosol | 2.1.1.71 | - | -
PMETM_PP: Phosphatidyl-N-methylethanolamine N-methyltransferase, yeast-specific | s-adenosyl-l-methionine + phosphatidyl-n-dimethylethanolamine => h+ + s-adenosyl-l-homocysteine + phosphatidylcholine, yeast-specific | cytosol | 2.1.1.71 | - | -
PLD_PP: phospholipase D, yeast-specific | H2O + phosphatidylcholine, yeast-specific => h+ + choline + phosphatidate, yeast-specific | cytosol | 3.1.4.4 | - | -
CHOLK: Choline kinase | ATP + choline => h+ + ADP + choline phosphate | cytosol | 2.7.1.32 | PAS_chr1-4_0390 | -
CHLPCTD: choline phosphate cytididyltransferase | h+ + CTP + choline phosphate => diphosphate + cdp-choline | cytosol | 2.7.7.15 | - | -
MI1PP: myo-inositol 1-phosphatase | H2O + 1d-myo-inositol 1-phosphate => phosphate + myo-inositol | cytosol | 3.1.3.25 | PAS_chr4_0730 | -
PSERDg_PP: phosphatidylserine decarboxylase, yeast-specific, Golgi | h+ + phosphatidylserine, yeast-specific => CO2 + phosphatidylethanolamine, yeast-specific | Golgi Apparatus | 4.1.1.65 | PAS_chr3_1127 | -